Cardiolipin Biosynthesis CL(i-14:0/i-14:0/a-15:0/i-14:0) (SMP0062336, PW063288)

Organism: Homo sapiens
Category: Disease

Summary:
Cardiolipin (CL) is an important component of the inner mitochondrial membrane where it constitutes about 20% of the total lipid composition. It is essential for the optimal function of numerous enzymes that are involved in mitochondrial energy metabolism. (Wikipedia) Cardiolipin biosynthesis occurs mainly in the mitochondria, but there also exists an alternative synthesis route for CDP-diacylglycerol that takes place in the endoplasmic reticulum. This second route may supplement this pathway. All membrane-localized enzymes are coloured dark green in the image. First, dihydroxyacetone phosphate (or glycerone phosphate) from glycolysis is used by the cytosolic enzyme glycerol-3-phosphate dehydrogenase [NAD(+)] to synthesize sn-glycerol 3-phosphate. Second, the mitochondrial outer membrane enzyme glycerol-3-phosphate acyltransferase esterifies an acyl-group to the sn-1 position of sn-glycerol 3-phosphate to form 1-acyl-sn-glycerol 3-phosphate (lysophosphatidic acid or LPA). Third, the enzyme 1-acyl-sn-glycerol-3-phosphate acyltransferase converts LPA into phosphatidic acid (PA or 1,2-diacyl-sn-glycerol 3-phosphate) by esterifying an acyl-group to the sn-2 position of the glycerol backbone. PA is then transferred to the inner mitochondrial membrane to continue cardiolipin synthesis. Fourth, magnesium-dependent phosphatidate cytidylyltransferase catalyzes the conversion of PA into CDP-diacylglycerol. Fifth, CDP-diacylglycerol--glycerol-3-phosphate 3-phosphatidyltransferase synthesizes phosphatidylglycerophosphate (PGP). Sixth, phosphatidylglycerophosphatase and protein-tyrosine phosphatase dephosphorylates PGP to form phosphatidylglycerol (PG). Last, cardiolipin synthase catalyzes the synthesis of cardiolipin by transferring a phosphatidyl group from a second CDP-diacylglycerol to PG. It requires a divalent metal cation cofactor. Newly synthesized cardiolipins undergo remodeling, a process carried out by the enzyme tafazzin. A mutated tafazzin gene disrupts this post-synthetic remodeling and causes Barth syndrome (BTHS), an X-linked human disease (PMID: 16973164). BTHS patients seem to lack acyl specificity and consequently, many potential cardiolipin species can exist (PMID: 16226238).

Reactions and transport:
1. NADH + Dihydroxyacetone phosphate + Hydrogen Ion => NAD + Glycerol 3-phosphate; catalysed by Glycerol-3-phosphate dehydrogenase [NAD(+)], cytoplasmic (GPD1)
2. Isotetradecanoyl-CoA + Glycerol 3-phosphate => Coenzyme A + LPA(i-14:0/0:0); catalysed by Glycerol-3-phosphate acyltransferase 1, mitochondrial (GPAM)
3. LPA(i-14:0/0:0) + Isotetradecanoyl-CoA => Coenzyme A + PA(i-14:0/i-14:0); catalysed by 1-acyl-sn-glycerol-3-phosphate acyltransferase epsilon (AGPAT5)
4. PA(i-14:0/i-14:0) + Cytidine triphosphate => CDP-DG(i-14:0/i-14:0) + Pyrophosphate; catalysed by Phosphatidate cytidylyltransferase 2 (CDS2); EC 2.7.7.41
5. CDP-DG(i-14:0/i-14:0) + Glycerol 3-phosphate => Cytidine monophosphate + PGP(i-14:0/i-14:0); catalysed by CDP-diacylglycerol--glycerol-3-phosphate 3-phosphatidyltransferase, mitochondrial (PGS1); EC 2.7.8.5
6. PGP(i-14:0/i-14:0) + Water => PG(i-14:0/i-14:0) + Phosphate; catalysed by Phosphatidylglycerophosphatase and protein-tyrosine phosphatase 1 (PTPMT1)
7. PG(i-14:0/i-14:0) + CDP-DG(a-15:0/i-14:0) => Cytidine monophosphate + CL(i-14:0/i-14:0/a-15:0/i-14:0); catalysed by Cardiolipin synthase (CRLS1)

Linked pathways:
Glycolysis via Dihydroxyacetone phosphate

Proteins:
Phosphatidate cytidylyltransferase 2 (CDS2, O95674); Cardiolipin synthase (CRLS1, Q9UJA2); CDP-diacylglycerol--glycerol-3-phosphate 3-phosphatidyltransferase, mitochondrial (PGS1, Q32NB8); Glycerol-3-phosphate acyltransferase 1, mitochondrial (GPAM, Q9HCL2); Glycerol-3-phosphate dehydrogenase [NAD(+)], cytoplasmic (GPD1, P21695); Phosphatidylglycerophosphatase and protein-tyrosine phosphatase 1 (PTPMT1, Q8WUK0); 1-acyl-sn-glycerol-3-phosphate acyltransferase epsilon (AGPAT5, Q9NUQ2)

Metabolites:
CDP-DG(a-15:0/i-14:0); CDP-DG(i-14:0/i-14:0); CL(i-14:0/i-14:0/a-15:0/i-14:0); Coenzyme A; Cytidine monophosphate; Cytidine triphosphate; Dihydroxyacetone phosphate; Glycerol 3-phosphate; Hydrogen Ion; Isotetradecanoyl-CoA; LPA(i-14:0/0:0); NAD; NADH; PA(i-14:0/i-14:0); PG(i-14:0/i-14:0); PGP(i-14:0/i-14:0); Phosphate; Pyrophosphate; Water

References:
PMID 16678169, PMID 21173190, PMID 22409430, PMID 18238778, PMID 16460752, PMID 24549054, PMID 7772607, PMID 14702039, PMID 17974005